Pantothenate and CoA biosynthesis in Bifidobacteriaceae bacterium GH005
Subsystem of 2026092.4 (emmamglass/bacterialvaginosis_interactions), a genome-scale metabolic model of Bifidobacteriaceae bacterium GH005. It holds 9 reactions and 6 genes.
The model file names no subsystems; reactions are grouped by the subsystem or pathway that their identifiers have in BiGG, VMH, KEGG or MetaCyc, so a group may be only a fragment of its pathway.
Identifiers like gva:HMPREF0424_1333 are KEGG genes, often of other species, which seem to stand in for this genome's matching genes.

1. (R)-Pantoate:NADP+ 2-oxidoreductase, EC 1.1.1.169
   Pantoate + NADP ⇌ 2-Dehydropantoate + NADPH + H+  (cytosol)
   Genes: gva:HMPREF0424_1333

2. CoA:apo-[acyl-carrier-protein] pantetheinephosphotransferase, EC 2.7.8.-, 2.7.8.7
   apo-ACP + CoA ⇌ Adenosine 3-5-bisphosphate + ACP  (cytosol)
   Genes: gva:HMPREF0424_1194

3. Acetolactate Synthase, EC 2.2.1.6
   2 Pyruvate + H+ → ALCTT + CO2  (cytosol)
   Genes: gva:HMPREF0424_1043

4. ATP:pantothenate 4'-phosphotransferase, EC 2.7.1.33, 2.7.1.34
   Pantetheine + ATP ⇌ Phosphopantetheine + ADP + H+  (cytosol)
   Genes: gva:HMPREF0424_1063

5. Pantetheine-Phosphate Adenylyltransferase, EC 2.7.7.3
   Phosphopantetheine + ATP → PPi + Dephospho-CoA  (cytosol)
   Genes: gva:HMPREF0424_0332

6. Dephospho-Coa Kinase, EC 2.7.1.24
   Dephospho-CoA + ATP → ADP + CoA + H+  (cytosol)
   Genes: gva:HMPREF0424_0605

7. ATP:pantothenate 4'-phosphotransferase, EC 2.7.1.33
   N-Pantothenoylcysteine + ATP ⇌ (R)-4'-Phosphopantothenoyl-L-cysteine + ADP + H+  (cytosol)
   Genes: gva:HMPREF0424_1063

8. (R)-pantetheine amidohydrolase, EC 3.5.1.92
   H2O + Pantetheine ⇌ PAN + Cysteamine  (cytosol)

9. ATP:pantothenate 4'-phosphotransferase, EC 2.7.1.33
   PAN + ATP ⇌ 4-phosphopantothenate + ADP + H+  (cytosol)
   Genes: gva:HMPREF0424_1063